# Terpenoid backbone biosynthesis - Pseudoalteromonas sp. NC201
KEGG pathway psen00900
Organism: Pseudoalteromonas sp. NC201 (Prokaryotes > Bacteria > other Gammaproteobacteria > Pseudoalteromonas)
The steps and any description are KEGG's general ones. This genome's genes are matched to them by orthology.
Class: Metabolism > Metabolism of terpenoids and polyketides

## C5 isoprenoid biosynthesis, non-mevalonate pathway (module M00096, complete in this genome)
1. D-Glyceraldehyde 3-phosphate + Pyruvate <=> 1-Deoxy-D-xylulose 5-phosphate. Pyruvate + D-Glyceraldehyde 3-phosphate <=> 1-Deoxy-D-xylulose 5-phosphate + CO2 (R05636, EC 2.2.1.7). Catalysed by 1-deoxy-D-xylulose-5-phosphate synthase: dxs (PNC201_13325).
2. 1-Deoxy-D-xylulose 5-phosphate => 2-C-Methyl-D-erythritol 4-phosphate. 2-C-Methyl-D-erythritol 4-phosphate + NADP+ <=> 1-Deoxy-D-xylulose 5-phosphate + NADPH + H+ (R05688, EC 1.1.1.267). Catalysed by 1-deoxy-D-xylulose-5-phosphate reductoisomerase: dxr (PNC201_11235).
3. 2-C-Methyl-D-erythritol 4-phosphate => 4-(Cytidine 5'-diphospho)-2-C-methyl-D-erythritol. 2-C-Methyl-D-erythritol 4-phosphate + CTP <=> 4-(Cytidine 5'-diphospho)-2-C-methyl-D-erythritol + Diphosphate (R05633, EC 2.7.7.60). Catalysed by 2-C-methyl-D-erythritol 4-phosphate cytidylyltransferase: ispD (PNC201_03265).
4. 4-(Cytidine 5'-diphospho)-2-C-methyl-D-erythritol => 2-Phospho-4-(cytidine 5'-diphospho)-2-C-methyl-D-erythritol. 4-(Cytidine 5'-diphospho)-2-C-methyl-D-erythritol + ATP <=> 2-Phospho-4-(cytidine 5'-diphospho)-2-C-methyl-D-erythritol + ADP (R05634, EC 2.7.1.148). Catalysed by 4-diphosphocytidyl-2-C-methyl-D-erythritol kinase: ispE (PNC201_04120).
5. 2-Phospho-4-(cytidine 5'-diphospho)-2-C-methyl-D-erythritol => 2-C-Methyl-D-erythritol 2,4-cyclodiphosphate. 2-Phospho-4-(cytidine 5'-diphospho)-2-C-methyl-D-erythritol <=> 2-C-Methyl-D-erythritol 2,4-cyclodiphosphate + CMP (R05637, EC 4.6.1.12). Catalysed by 2-C-methyl-D-erythritol 2,4-cyclodiphosphate synthase: ispF (PNC201_03270).
6. 2-C-Methyl-D-erythritol 2,4-cyclodiphosphate => 1-Hydroxy-2-methyl-2-butenyl 4-diphosphate. 2-C-Methyl-D-erythritol 2,4-cyclodiphosphate + 2 Reduced ferredoxin <=> 1-Hydroxy-2-methyl-2-butenyl 4-diphosphate + H2O + 2 Oxidized ferredoxin (R08689, EC 1.17.7.1). Catalysed by (E)-4-hydroxy-3-methylbut-2-enyl-diphosphate synthase: ispG (PNC201_03105). Alternatively: 1-Hydroxy-2-methyl-2-butenyl 4-diphosphate + H2O + Oxidized flavodoxin <=> 2-C-Methyl-D-erythritol 2,4-cyclodiphosphate + Reduced flavodoxin (R10859, EC 1.17.7.3). Catalysed by (E)-4-hydroxy-3-methylbut-2-enyl-diphosphate synthase: ispG.
7. 1-Hydroxy-2-methyl-2-butenyl 4-diphosphate => Isopentenyl diphosphate. 1-Hydroxy-2-methyl-2-butenyl 4-diphosphate + 2 Reduced ferredoxin + 2 H+ <=> Isopentenyl diphosphate + 2 Oxidized ferredoxin + H2O (R05884, EC 1.17.7.4). Catalysed by 4-hydroxy-3-methylbut-2-en-1-yl diphosphate reductase: ispH (PNC201_11940).
8. Isopentenyl diphosphate <=> Dimethylallyl diphosphate (R01123, EC 5.3.3.2). Catalysed by isopentenyl-diphosphate Delta-isomerase: idi (PNC201_12015).

## C10-C20 isoprenoid biosynthesis, bacteria (module M00364, complete in this genome)
1. Dimethylallyl diphosphate + Isopentenyl diphosphate => Geranyl diphosphate. Dimethylallyl diphosphate + Isopentenyl diphosphate <=> Diphosphate + Geranyl diphosphate (R01658, EC 2.5.1.1). Catalysed by farnesyl diphosphate synthase: ispA (PNC201_13320); geranylgeranyl diphosphate synthase, type II: sdsA (PNC201_12105).
2. Geranyl diphosphate + Isopentenyl diphosphate => trans,trans-Farnesyl diphosphate. Geranyl diphosphate + Isopentenyl diphosphate <=> Diphosphate + trans,trans-Farnesyl diphosphate (R02003, EC 2.5.1.10). Catalysed by farnesyl diphosphate synthase: ispA; geranylgeranyl diphosphate synthase, type II: sdsA.
3. trans,trans-Farnesyl diphosphate + Isopentenyl diphosphate => Geranylgeranyl diphosphate. trans,trans-Farnesyl diphosphate + Isopentenyl diphosphate <=> Diphosphate + Geranylgeranyl diphosphate (R02061, EC 2.5.1.29). Catalysed by geranylgeranyl diphosphate synthase, type II: sdsA.

## Further reactions
- Acetyl-CoA <=> Acetoacetyl-CoA. 2 Acetyl-CoA <=> CoA + Acetoacetyl-CoA (R00238, EC 2.3.1.9). Catalysed by acetyl-CoA C-acetyltransferase: thlA (PNC201_09565).
- trans-Anhydromevalonate 5-phosphate => Isopentenyl phosphate. trans-Anhydromevalonate 5-phosphate <=> Isopentenyl phosphate + CO2 (R12895, EC 4.1.1.126). Catalysed by flavin prenyltransferase: PNC201_02925.
- 1-Hydroxy-2-methyl-2-butenyl 4-diphosphate => Dimethylallyl diphosphate. Dimethylallyl diphosphate + 2 Oxidized ferredoxin + H2O <=> 1-Hydroxy-2-methyl-2-butenyl 4-diphosphate + 2 Reduced ferredoxin + 2 H+ (R08210, EC 1.17.7.4). Catalysed by 4-hydroxy-3-methylbut-2-en-1-yl diphosphate reductase: ispH.
- trans,trans-Farnesyl diphosphate => di-trans,poly-cis-Undecaprenyl diphosphate. trans,trans-Farnesyl diphosphate + 8 Isopentenyl diphosphate <=> di-trans,poly-cis-Undecaprenyl diphosphate + 8 Diphosphate (R06447, EC 2.5.1.31). Catalysed by undecaprenyl diphosphate synthase: ispU (PNC201_11245).
- trans,trans-Farnesyl diphosphate => all-trans-Octaprenyl diphosphate. trans,trans-Farnesyl diphosphate + 5 Isopentenyl diphosphate <=> all-trans-Octaprenyl diphosphate + 5 Diphosphate (R09248, EC 2.5.1.90). Catalysed by octaprenyl-diphosphate synthase: ispB (PNC201_14605).

## Modules complete in this genome
- C10-C20 isoprenoid biosynthesis, bacteria (M00364)
- C5 isoprenoid biosynthesis, non-mevalonate pathway (M00096)
